Bifidobacterium_adolescentis (ChildrenGutMicrobialGEMs): Terpenoid backbone biosynthesis
Organism: Bifidobacterium adolescentis
12 reactions.

- H+ + NADPH + 1-Hydroxy-2-methyl-2-butenyl 4-diphosphate -> H2O + NADP + Isopentenyldiphosphate in the cytosol. isopentenyl-diphosphate:NAD(P)+ oxidoreductase (EC 1.17.1.2), no gene assigned.
- Isopentenyldiphosphate + Farnesyldiphosphate -> PPi + Geranylgeranyl diphosphate in the cytosol. trans,trans-Farnesyl-diphosphate:isopentenyl-diphosphate (EC 2.5.1.29), no gene assigned.
- Isopentenyldiphosphate + Geranyldiphosphate -> PPi + Farnesyldiphosphate in the cytosol. Geranyl-diphosphate:isopentenyl-diphosphate geranyltrans-transferase (EC 2.5.1.1), no gene assigned.
- 7 Isopentenyldiphosphate + Farnesyldiphosphate -> 7 PPi + all trans Decaprenyl diphosphate in the cytosol. decaprenyl synthase (EC 2.5.1.91), encoded by unknown gene.
- Isopentenyldiphosphate + DMAPP -> PPi + Geranyldiphosphate in the cytosol. Dimethylallyl-diphosphate:isopentenyl-diphosphate (EC 2.5.1.1), no gene assigned.
- H+ + NADPH + 1-Hydroxy-2-methyl-2-butenyl 4-diphosphate -> H2O + NADP + DMAPP in the cytosol. dimethyallyl diphosphate:NADP+ oxidoreductase (EC 1.17.1.2), no gene assigned.
- NADP + 2-C-methyl-D-erythritol4-phosphate <-> H+ + NADPH + 1-deoxy-D-xylulose5-phosphate in the cytosol. 1-Deoxy-D-xylulose-5-phosphate isomeroreductase (EC 1.1.1.267), no gene assigned.
- H+ + NADH + 1-Hydroxy-2-methyl-2-butenyl 4-diphosphate -> H2O + NAD + Isopentenyldiphosphate in the cytosol. 1-hydroxy-2-methyl-2-(E)-butenyl 4-diphosphate reductase (ipdp) (EC 1.17.1.2), no gene assigned.
- H+ + NADH + 1-Hydroxy-2-methyl-2-butenyl 4-diphosphate -> H2O + NAD + DMAPP in the cytosol. 1-hydroxy-2-methyl-2-(E)-butenyl 4-diphosphate reductase (dmpp) (EC 1.17.1.2), no gene assigned.
- CTP + 2-C-methyl-D-erythritol4-phosphate <-> PPi + 4--cytidine5-diphospho-2-C-methyl-D-erythritol in the cytosol. CTP: 2-C-Methyl-D-erythritol 4-phosphate cytidylyltransferase (EC 2.7.7.60), no gene assigned.
- ATP + 4--cytidine5-diphospho-2-C-methyl-D-erythritol <-> ADP + 2-phospho-4--cytidine5-diphospho-2-C-methyl-D-erythritol in the cytosol. ATP: 4-(Cytidine 5'-diphospho)-2-C-methyl-D-erythritol (EC 2.7.1.148), no gene assigned.
- 2-phospho-4--cytidine5-diphospho-2-C-methyl-D-erythritol <-> 2-C-methyl-D-erythritol2-4-cyclodiphosphate + CMP in the cytosol. 2-Phospho-4-(cytidine 5'-diphospho)-2-C-methyl-D-erythritol (EC 4.6.1.12), no gene assigned.